Sialic Acid Metabolism in an organism or community that the file does not name
Subsystem of 2016_03_22_sbml_test (marichards/methanococcus), a genome-scale metabolic model of an organism or community that the file does not name. It holds 3 reactions and 3 genes.

1. D-Glucosamine 1-phosphate 1,6-phosphomutase, EC 5.4.2.10, 5.4.2.2
   D-Glucosamine1-phosphate ⇌ D-Glucosamine phosphate  (cytosol)
   Genes: kb|g.575.peg.1077

2. UDP-N-acetyl-D-glucosamine 2-epimerase, EC 5.1.3.14
   H2O + UDP-N-acetylglucosamine → UDP + N-Acetyl-D-mannosamine  (cytosol)
   Genes: kb|g.575.peg.705 or kb|g.575.peg.357

3. UDP-N-acetyl-D-glucosamine 2-epimerase, EC 5.1.3.14
   UDP-N-acetylglucosamine ⇌ UDP-N-acetyl-D-mannosamine  (cytosol)
   Genes: kb|g.575.peg.705 or kb|g.575.peg.357